One subsystem of AGORA2 Blautia torques ERR1022479, a genome-scale metabolic model of Blautia torques ERR1022479, version 2.01: 4 reactions and 6 genes.

1. Adenine Phosphoribosyltransferase, EC 2.4.2.7, 2.4.2.8
   Adenine + 5-Phospho-alpha-D-ribose 1-diphosphate → AMP + Diphosphate  (cytosol)
   Genes: ERR1022479.contigs.RAST.CDS.5559

2. Guanine Phosphoribosyltransferase, EC 2.4.2.22, 2.4.2.7, 2.4.2.8
   Guanine + 5-Phospho-alpha-D-ribose 1-diphosphate → GMP + Diphosphate  (cytosol)
   Genes: ERR1022479.contigs.RAST.CDS.2833 or ERR1022479.contigs.RAST.CDS.3099 or ERR1022479.contigs.RAST.CDS.3699

3. Hypoxanthine Phosphoribosyltransferase (Hypoxanthine), EC 2.4.2.8
   Hypoxanthine + 5-Phospho-alpha-D-ribose 1-diphosphate → IMP + Diphosphate  (cytosol)
   Genes: ERR1022479.contigs.RAST.CDS.2833 or ERR1022479.contigs.RAST.CDS.3699 or ERR1022479.contigs.RAST.CDS.3099

4. uracil phosphoribosyltransferase, EC 2.4.2.9
   5-Phospho-alpha-D-ribose 1-diphosphate + uracil → Diphosphate + UMP  (cytosol)
   Genes: unknown gene and (ERR1022479.contigs.RAST.CDS.346 or ERR1022479.contigs.RAST.CDS.667)

Subsystem: Nucleotide salvage pathway